One subsystem of Mus musculus (SchroederLabWSU/ecMMU1868-TPS), a genome-scale metabolic model of Mus musculus: 2837 reactions and 84 genes (part 18 of 19).

2555. Enoyl Coenzyme A Hydratase
   10Z,13Z,16Z,19Z-Docosatetraenoyl Coenzyme A [mitochondrion] + 10 CoA [mitochondrion] + 6 FAD [mitochondrion] + 10 H2O [mitochondrion] + 10 NAD+ [mitochondrion] + 71.26 prot_A0A0R4J083 [cytoplasm] → 11 Acetyl Coenzyme A [mitochondrion] + 6 FADH2 [mitochondrion] + 10 H+ [mitochondrion] + 10 NADH [mitochondrion]
   Genes: Acadl

2556. Enoyl Coenzyme A Hydratase
   10Z,13Z,16Z,19Z-Docosatetraenoyl Coenzyme A [mitochondrion] + 10 CoA [mitochondrion] + 6 FAD [mitochondrion] + 10 H2O [mitochondrion] + 10 NAD+ [mitochondrion] + 47.3706 prot_Q8BJT5 [cytoplasm] → 11 Acetyl Coenzyme A [mitochondrion] + 6 FADH2 [mitochondrion] + 10 H+ [mitochondrion] + 10 NADH [mitochondrion]
   Genes: Acadm

2557. Enoyl Coenzyme A Hydratase
   10Z,13Z,16Z,19Z-Docosatetraenoyl Coenzyme A [mitochondrion] + 10 CoA [mitochondrion] + 6 FAD [mitochondrion] + 10 H2O [mitochondrion] + 10 NAD+ [mitochondrion] + 0.00154275 prot_Q8BH95 [cytoplasm] → 11 Acetyl Coenzyme A [mitochondrion] + 6 FADH2 [mitochondrion] + 10 H+ [mitochondrion] + 10 NADH [mitochondrion]
   Genes: Echs1

2558. Enoyl Coenzyme A Hydratase
   10Z,13Z,16Z,19Z-Docosatetraenoyl Coenzyme A [mitochondrion] + 10 CoA [mitochondrion] + 6 FAD [mitochondrion] + 10 H2O [mitochondrion] + 10 NAD+ [mitochondrion] + 0.54371 prot_A0A0G2JER1 [cytoplasm] → 11 Acetyl Coenzyme A [mitochondrion] + 6 FADH2 [mitochondrion] + 10 H+ [mitochondrion] + 10 NADH [mitochondrion]
   Genes: Hadhb

2559. Enoyl Coenzyme A Hydratase
   10Z,13Z,16Z,19Z-Docosatetraenoyl Coenzyme A [mitochondrion] + 10 CoA [mitochondrion] + 6 FAD [mitochondrion] + 10 H2O [mitochondrion] + 10 NAD+ [mitochondrion] + 0.00526876 prot_Q61425 [cytoplasm] → 11 Acetyl Coenzyme A [mitochondrion] + 6 FADH2 [mitochondrion] + 10 H+ [mitochondrion] + 10 NADH [mitochondrion]
   Genes: Hadh

2560. Transport of Isovaleryl-CoA from mitochondria into cytosol
   Isovaleryl Coenzyme A [mitochondrion] + 0.0049132 prot_D3Z563 [cytoplasm] → Isovaleryl Coenzyme A [cytoplasm]
   Genes: Dbi

2561. Lecithin-cholesterol acyltransferase
   Cholesterol [extracellular] + 0.0001 Phosphatidylcholine [extracellular] + 3.14734 prot_Q792D1 [cytoplasm] → 0.0001 Pooled cholesterol ester [extracellular] + 0.0001 Lysophosphatidylcholine pool, average acyl composition [extracellular]
   Genes: Lcat

2562. Lipase, extracellular
   H2O [extracellular] + Monoacylglycerol 2 [extracellular] + 23.7931 prot_P27656 [cytoplasm] → R Total 2 Position [extracellular] + Glycerol [extracellular] + H+ [extracellular]
   Genes: Lipc

2563. Uptake of Vaccenic Acid
   ATP [cytoplasm] + CoA [cytoplasm] + 9.46053 prot_Q3TN26 [cytoplasm] + Vaccenic Acid [extracellular] → AMP [cytoplasm] + 11-Octadecenoyl Coenzyme A [cytoplasm] + Diphosphate [cytoplasm]
   Genes: Slc27a1

2564. Uptake of Vaccenic Acid
   ATP [cytoplasm] + CoA [cytoplasm] + 5.5421 prot_O35488 [cytoplasm] + Vaccenic Acid [extracellular] → AMP [cytoplasm] + 11-Octadecenoyl Coenzyme A [cytoplasm] + Diphosphate [cytoplasm]
   Genes: Slc27a2

2565. Uptake of Vaccenic Acid
   ATP [cytoplasm] + CoA [cytoplasm] + 8.78089 prot_O88561 [cytoplasm] + Vaccenic Acid [extracellular] → AMP [cytoplasm] + 11-Octadecenoyl Coenzyme A [cytoplasm] + Diphosphate [cytoplasm]
   Genes: Slc27a3

2566. Uptake of Vaccenic Acid
   ATP [cytoplasm] + CoA [cytoplasm] + 0.43945 prot_Q91VE0 [cytoplasm] + Vaccenic Acid [extracellular] → AMP [cytoplasm] + 11-Octadecenoyl Coenzyme A [cytoplasm] + Diphosphate [cytoplasm]
   Genes: Slc27a4

2567. Uptake of Vaccenic Acid
   ATP [cytoplasm] + CoA [cytoplasm] + 91.7931 prot_Q4LDG0 [cytoplasm] + Vaccenic Acid [extracellular] → AMP [cytoplasm] + 11-Octadecenoyl Coenzyme A [cytoplasm] + Diphosphate [cytoplasm]
   Genes: Slc27a5

2568. Uptake of Vaccenic Acid
   ATP [cytoplasm] + CoA [cytoplasm] + 0.357906 prot_E9Q9W4 [cytoplasm] + Vaccenic Acid [extracellular] → AMP [cytoplasm] + 11-Octadecenoyl Coenzyme A [cytoplasm] + Diphosphate [cytoplasm]
   Genes: Slc27a6

2569. Long-Chain-Fatty-Acid- Coenzyme A Ligase
   ATP [mitochondrion] + CoA [mitochondrion] + Hexadecenoate (N-C16:1) [mitochondrion] + 1.50764 prot_Q9QUJ7 [cytoplasm] → AMP [mitochondrion] + Palmitoleyl Coenzyme A [mitochondrion] + Diphosphate [mitochondrion]
   Genes: Acsl4

2570. Long-Chain-Fatty-Acid- Coenzyme A Ligase
   ATP [mitochondrion] + CoA [mitochondrion] + Hexadecenoate (N-C16:1) [mitochondrion] + 14.3669 prot_D3Z4I4 [cytoplasm] → AMP [mitochondrion] + Palmitoleyl Coenzyme A [mitochondrion] + Diphosphate [mitochondrion]
   Genes: Acsl3

2571. Long-Chain-Fatty-Acid- Coenzyme A Ligase
   ATP [mitochondrion] + CoA [mitochondrion] + Hexadecenoate (N-C16:1) [mitochondrion] + 0.00151309 prot_A0A1B0GRS8 [cytoplasm] → AMP [mitochondrion] + Palmitoleyl Coenzyme A [mitochondrion] + Diphosphate [mitochondrion]
   Genes: Acsl1

2572. Long-Chain-Fatty-Acid- Coenzyme A Ligase
   ATP [mitochondrion] + CoA [mitochondrion] + Hexadecenoate (N-C16:1) [mitochondrion] + 2457.99 prot_A0A286YCF3 [cytoplasm] → AMP [mitochondrion] + Palmitoleyl Coenzyme A [mitochondrion] + Diphosphate [mitochondrion]
   Genes: Acsl5

2573. Long-Chain-Fatty-Acid- Coenzyme A Ligase
   ATP [mitochondrion] + CoA [mitochondrion] + Hexadecenoate (N-C16:1) [mitochondrion] + 9.34967 prot_B1ARG5 [cytoplasm] → AMP [mitochondrion] + Palmitoleyl Coenzyme A [mitochondrion] + Diphosphate [mitochondrion]
   Genes: Acsl6

2574. Long-Chain-Fatty-Acid- Coenzyme A Ligase
   ATP [endoplasmic_reticulum] + CoA [endoplasmic_reticulum] + Alpha-Linolenate [endoplasmic_reticulum] + 2.96676 prot_O35488 [cytoplasm] → AMP [endoplasmic_reticulum] + Alpha-Linolenoyl Coenzyme A [endoplasmic_reticulum] + Diphosphate [endoplasmic_reticulum]
   Genes: Slc27a2

2575. Long-Chain-Fatty-Acid- Coenzyme A Ligase
   ATP [endoplasmic_reticulum] + CoA [endoplasmic_reticulum] + Alpha-Linolenate [endoplasmic_reticulum] + 1.50764 prot_Q9QUJ7 [cytoplasm] → AMP [endoplasmic_reticulum] + Alpha-Linolenoyl Coenzyme A [endoplasmic_reticulum] + Diphosphate [endoplasmic_reticulum]
   Genes: Acsl4

2576. Long-Chain-Fatty-Acid- Coenzyme A Ligase
   ATP [endoplasmic_reticulum] + CoA [endoplasmic_reticulum] + Alpha-Linolenate [endoplasmic_reticulum] + 3.5838 prot_D3Z4I4 [cytoplasm] → AMP [endoplasmic_reticulum] + Alpha-Linolenoyl Coenzyme A [endoplasmic_reticulum] + Diphosphate [endoplasmic_reticulum]
   Genes: Acsl3

2577. Long-Chain-Fatty-Acid- Coenzyme A Ligase
   ATP [endoplasmic_reticulum] + CoA [endoplasmic_reticulum] + Alpha-Linolenate [endoplasmic_reticulum] + 0.00151309 prot_A0A1B0GRS8 [cytoplasm] → AMP [endoplasmic_reticulum] + Alpha-Linolenoyl Coenzyme A [endoplasmic_reticulum] + Diphosphate [endoplasmic_reticulum]
   Genes: Acsl1

2578. Long-Chain-Fatty-Acid- Coenzyme A Ligase
   ATP [endoplasmic_reticulum] + CoA [endoplasmic_reticulum] + Alpha-Linolenate [endoplasmic_reticulum] + 1310.93 prot_A0A286YCF3 [cytoplasm] → AMP [endoplasmic_reticulum] + Alpha-Linolenoyl Coenzyme A [endoplasmic_reticulum] + Diphosphate [endoplasmic_reticulum]
   Genes: Acsl5

2579. Long-Chain-Fatty-Acid- Coenzyme A Ligase
   ATP [endoplasmic_reticulum] + CoA [endoplasmic_reticulum] + Alpha-Linolenate [endoplasmic_reticulum] + 1.93183 prot_B1ARG5 [cytoplasm] → AMP [endoplasmic_reticulum] + Alpha-Linolenoyl Coenzyme A [endoplasmic_reticulum] + Diphosphate [endoplasmic_reticulum]
   Genes: Acsl6

2580. Long-Chain-Fatty-Acid- Coenzyme A Ligase
   ATP [endoplasmic_reticulum] + CoA [endoplasmic_reticulum] + 5.5421 prot_O35488 [cytoplasm] + Timnodonic Acid C20:5, N-3 [endoplasmic_reticulum] → AMP [endoplasmic_reticulum] + Diphosphate [endoplasmic_reticulum] + Eicosa-5,8,11,14,17-All-Cis-Pentaenoyl Coenzyme A [endoplasmic_reticulum]
   Genes: Slc27a2

2581. Long-Chain-Fatty-Acid- Coenzyme A Ligase
   ATP [endoplasmic_reticulum] + CoA [endoplasmic_reticulum] + 1.50764 prot_Q9QUJ7 [cytoplasm] + Timnodonic Acid C20:5, N-3 [endoplasmic_reticulum] → AMP [endoplasmic_reticulum] + Diphosphate [endoplasmic_reticulum] + Eicosa-5,8,11,14,17-All-Cis-Pentaenoyl Coenzyme A [endoplasmic_reticulum]
   Genes: Acsl4

2582. Long-Chain-Fatty-Acid- Coenzyme A Ligase
   ATP [endoplasmic_reticulum] + CoA [endoplasmic_reticulum] + 14.3669 prot_D3Z4I4 [cytoplasm] + Timnodonic Acid C20:5, N-3 [endoplasmic_reticulum] → AMP [endoplasmic_reticulum] + Diphosphate [endoplasmic_reticulum] + Eicosa-5,8,11,14,17-All-Cis-Pentaenoyl Coenzyme A [endoplasmic_reticulum]
   Genes: Acsl3

2583. Long-Chain-Fatty-Acid- Coenzyme A Ligase
   ATP [endoplasmic_reticulum] + CoA [endoplasmic_reticulum] + 0.00151309 prot_A0A1B0GRS8 [cytoplasm] + Timnodonic Acid C20:5, N-3 [endoplasmic_reticulum] → AMP [endoplasmic_reticulum] + Diphosphate [endoplasmic_reticulum] + Eicosa-5,8,11,14,17-All-Cis-Pentaenoyl Coenzyme A [endoplasmic_reticulum]
   Genes: Acsl1

2584. Long-Chain-Fatty-Acid- Coenzyme A Ligase
   ATP [endoplasmic_reticulum] + CoA [endoplasmic_reticulum] + 2457.99 prot_A0A286YCF3 [cytoplasm] + Timnodonic Acid C20:5, N-3 [endoplasmic_reticulum] → AMP [endoplasmic_reticulum] + Diphosphate [endoplasmic_reticulum] + Eicosa-5,8,11,14,17-All-Cis-Pentaenoyl Coenzyme A [endoplasmic_reticulum]
   Genes: Acsl5

2585. Long-Chain-Fatty-Acid- Coenzyme A Ligase
   ATP [endoplasmic_reticulum] + CoA [endoplasmic_reticulum] + 9.34967 prot_B1ARG5 [cytoplasm] + Timnodonic Acid C20:5, N-3 [endoplasmic_reticulum] → AMP [endoplasmic_reticulum] + Diphosphate [endoplasmic_reticulum] + Eicosa-5,8,11,14,17-All-Cis-Pentaenoyl Coenzyme A [endoplasmic_reticulum]
   Genes: Acsl6

2586. Long-Chain-Fatty-Acid- Coenzyme A Ligase
   ATP [endoplasmic_reticulum] + CoA [endoplasmic_reticulum] + 1.12901 prot_O35488 [cytoplasm] + 6Z,9Z,12Z,15Z,18Z,21Z-Tetracosahexaenoic Acid [endoplasmic_reticulum] → AMP [endoplasmic_reticulum] + Diphosphate [endoplasmic_reticulum] + Tetracosa-6,9,12,15,18,21-All-Cis-Hexaenoyl Coenzyme A [endoplasmic_reticulum]
   Genes: Slc27a2

2587. Long-Chain-Fatty-Acid- Coenzyme A Ligase
   ATP [endoplasmic_reticulum] + CoA [endoplasmic_reticulum] + 0.771755 prot_Q9QUJ7 [cytoplasm] + 6Z,9Z,12Z,15Z,18Z,21Z-Tetracosahexaenoic Acid [endoplasmic_reticulum] → AMP [endoplasmic_reticulum] + Diphosphate [endoplasmic_reticulum] + Tetracosa-6,9,12,15,18,21-All-Cis-Hexaenoyl Coenzyme A [endoplasmic_reticulum]
   Genes: Acsl4

2588. Long-Chain-Fatty-Acid- Coenzyme A Ligase
   ATP [endoplasmic_reticulum] + CoA [endoplasmic_reticulum] + 2.0184 prot_D3Z4I4 [cytoplasm] + 6Z,9Z,12Z,15Z,18Z,21Z-Tetracosahexaenoic Acid [endoplasmic_reticulum] → AMP [endoplasmic_reticulum] + Diphosphate [endoplasmic_reticulum] + Tetracosa-6,9,12,15,18,21-All-Cis-Hexaenoyl Coenzyme A [endoplasmic_reticulum]
   Genes: Acsl3

2589. Long-Chain-Fatty-Acid- Coenzyme A Ligase
   ATP [endoplasmic_reticulum] + CoA [endoplasmic_reticulum] + 0.000636476 prot_A0A1B0GRS8 [cytoplasm] + 6Z,9Z,12Z,15Z,18Z,21Z-Tetracosahexaenoic Acid [endoplasmic_reticulum] → AMP [endoplasmic_reticulum] + Diphosphate [endoplasmic_reticulum] + Tetracosa-6,9,12,15,18,21-All-Cis-Hexaenoyl Coenzyme A [endoplasmic_reticulum]
   Genes: Acsl1

2590. Long-Chain-Fatty-Acid- Coenzyme A Ligase
   ATP [endoplasmic_reticulum] + CoA [endoplasmic_reticulum] + 1966.39 prot_A0A286YCF3 [cytoplasm] + 6Z,9Z,12Z,15Z,18Z,21Z-Tetracosahexaenoic Acid [endoplasmic_reticulum] → AMP [endoplasmic_reticulum] + Diphosphate [endoplasmic_reticulum] + Tetracosa-6,9,12,15,18,21-All-Cis-Hexaenoyl Coenzyme A [endoplasmic_reticulum]
   Genes: Acsl5

2591. Long-Chain-Fatty-Acid- Coenzyme A Ligase
   ATP [endoplasmic_reticulum] + CoA [endoplasmic_reticulum] + 1.07739 prot_B1ARG5 [cytoplasm] + 6Z,9Z,12Z,15Z,18Z,21Z-Tetracosahexaenoic Acid [endoplasmic_reticulum] → AMP [endoplasmic_reticulum] + Diphosphate [endoplasmic_reticulum] + Tetracosa-6,9,12,15,18,21-All-Cis-Hexaenoyl Coenzyme A [endoplasmic_reticulum]
   Genes: Acsl6

2592. Acyl Coenzyme A Oxidase
   Oxygen [peroxisome] + 1.31516 prot_A0A0J9YVH1 [cytoplasm] + Tetracosa-6,9,12,15,18-All-Cis-Pentaenoyl Coenzyme A [peroxisome] → Trans-2-All-Cis-6,9,12,15,18-Tetracosahexaenoyl Coenzyme A [peroxisome] + Hydrogen Peroxide [peroxisome]
   Genes: Acox3

2593. Enoyl Coenzyme A Hydratase
   Trans-2-All-Cis-6,9,12,15,18-Tetracosahexaenoyl Coenzyme A [peroxisome] + H2O [peroxisome] + 0.959474 prot_Q9R0Z4 [cytoplasm] → 3(S)-Hydroxy-Tetracosa-6,9,12,15,18-All-Cis-Pentaenoyl Coenzyme A [peroxisome]
   Genes: Ehhadh

2594. 3-Hydroxyacyl Coenzyme A Dehydrogenase
   3(S)-Hydroxy-Tetracosa-6,9,12,15,18-All-Cis-Pentaenoyl Coenzyme A [peroxisome] + NAD+ [peroxisome] + 0.112645 prot_P51660 [cytoplasm] → 3-Oxo-All-Cis-6,9,12,15,18-Tetracosapentaenoyl Coenzyme A [peroxisome] + H+ [peroxisome] + NADH [peroxisome]
   Genes: Hsd17b4

2595. 3-Hydroxyacyl Coenzyme A Dehydrogenase (reversible)
   3-Oxo-All-Cis-6,9,12,15,18-Tetracosapentaenoyl Coenzyme A [peroxisome] + H+ [peroxisome] + NADH [peroxisome] + 0.112645 prot_P51660 [cytoplasm] → 3(S)-Hydroxy-Tetracosa-6,9,12,15,18-All-Cis-Pentaenoyl Coenzyme A [peroxisome] + NAD+ [peroxisome]
   Genes: Hsd17b4

2596. 3-Hydroxyacyl Coenzyme A Dehydrogenase
   3(S)-Hydroxy-Tetracosa-6,9,12,15,18-All-Cis-Pentaenoyl Coenzyme A [peroxisome] + NAD+ [peroxisome] + 0.137958 prot_Q9R0Z4 [cytoplasm] → 3-Oxo-All-Cis-6,9,12,15,18-Tetracosapentaenoyl Coenzyme A [peroxisome] + H+ [peroxisome] + NADH [peroxisome]
   Genes: Ehhadh

2597. 3-Hydroxyacyl Coenzyme A Dehydrogenase (reversible)
   3-Oxo-All-Cis-6,9,12,15,18-Tetracosapentaenoyl Coenzyme A [peroxisome] + H+ [peroxisome] + NADH [peroxisome] + 0.0454238 prot_Q9R0Z4 [cytoplasm] → 3(S)-Hydroxy-Tetracosa-6,9,12,15,18-All-Cis-Pentaenoyl Coenzyme A [peroxisome] + NAD+ [peroxisome]
   Genes: Ehhadh

2598. Enoyl Coenzyme A Hydratase (reversible)
   3(S)-Hydroxy-Tetracosa-6,9,12,15,18-All-Cis-Pentaenoyl Coenzyme A [peroxisome] + 0.959474 prot_Q9R0Z4 [cytoplasm] → Trans-2-All-Cis-6,9,12,15,18-Tetracosahexaenoyl Coenzyme A [peroxisome] + H2O [peroxisome]
   Genes: Ehhadh

2599. Acyl Coenzyme A Oxidase
   Oxygen [peroxisome] + 1.83782 prot_E9Q5T5 [cytoplasm] + Tetracosa-6,9,12,15,18-All-Cis-Pentaenoyl Coenzyme A [peroxisome] → Trans-2-All-Cis-6,9,12,15,18-Tetracosahexaenoyl Coenzyme A [peroxisome] + Hydrogen Peroxide [peroxisome]
   Genes: Acox2

2600. Acyl Coenzyme A Oxidase
   Oxygen [peroxisome] + 5.60607 prot_A2A848 [cytoplasm] + Tetracosa-6,9,12,15,18-All-Cis-Pentaenoyl Coenzyme A [peroxisome] → Trans-2-All-Cis-6,9,12,15,18-Tetracosahexaenoyl Coenzyme A [peroxisome] + Hydrogen Peroxide [peroxisome]
   Genes: Acox1

2601. Long-Chain-Fatty-Acid- Coenzyme A Ligase
   ATP [endoplasmic_reticulum] + CoA [endoplasmic_reticulum] + 1.71521 prot_O35488 [cytoplasm] + 6Z,9Z,12Z,15Z,18Z-Tetracosapentaenoic Acid [endoplasmic_reticulum] → AMP [endoplasmic_reticulum] + Diphosphate [endoplasmic_reticulum] + Tetracosa-6,9,12,15,18-All-Cis-Pentaenoyl Coenzyme A [endoplasmic_reticulum]
   Genes: Slc27a2

2602. Long-Chain-Fatty-Acid- Coenzyme A Ligase
   ATP [endoplasmic_reticulum] + CoA [endoplasmic_reticulum] + 1.13345 prot_Q9QUJ7 [cytoplasm] + 6Z,9Z,12Z,15Z,18Z-Tetracosapentaenoic Acid [endoplasmic_reticulum] → AMP [endoplasmic_reticulum] + Diphosphate [endoplasmic_reticulum] + Tetracosa-6,9,12,15,18-All-Cis-Pentaenoyl Coenzyme A [endoplasmic_reticulum]
   Genes: Acsl4

2603. Long-Chain-Fatty-Acid- Coenzyme A Ligase
   ATP [endoplasmic_reticulum] + CoA [endoplasmic_reticulum] + 2.42531 prot_D3Z4I4 [cytoplasm] + 6Z,9Z,12Z,15Z,18Z-Tetracosapentaenoic Acid [endoplasmic_reticulum] → AMP [endoplasmic_reticulum] + Diphosphate [endoplasmic_reticulum] + Tetracosa-6,9,12,15,18-All-Cis-Pentaenoyl Coenzyme A [endoplasmic_reticulum]
   Genes: Acsl3

2604. Long-Chain-Fatty-Acid- Coenzyme A Ligase
   ATP [endoplasmic_reticulum] + CoA [endoplasmic_reticulum] + 0.000980181 prot_A0A1B0GRS8 [cytoplasm] + 6Z,9Z,12Z,15Z,18Z-Tetracosapentaenoic Acid [endoplasmic_reticulum] → AMP [endoplasmic_reticulum] + Diphosphate [endoplasmic_reticulum] + Tetracosa-6,9,12,15,18-All-Cis-Pentaenoyl Coenzyme A [endoplasmic_reticulum]
   Genes: Acsl1

2605. Long-Chain-Fatty-Acid- Coenzyme A Ligase
   ATP [endoplasmic_reticulum] + CoA [endoplasmic_reticulum] + 2184.88 prot_A0A286YCF3 [cytoplasm] + 6Z,9Z,12Z,15Z,18Z-Tetracosapentaenoic Acid [endoplasmic_reticulum] → AMP [endoplasmic_reticulum] + Diphosphate [endoplasmic_reticulum] + Tetracosa-6,9,12,15,18-All-Cis-Pentaenoyl Coenzyme A [endoplasmic_reticulum]
   Genes: Acsl5

2606. Long-Chain-Fatty-Acid- Coenzyme A Ligase
   ATP [endoplasmic_reticulum] + CoA [endoplasmic_reticulum] + 1.49355 prot_B1ARG5 [cytoplasm] + 6Z,9Z,12Z,15Z,18Z-Tetracosapentaenoic Acid [endoplasmic_reticulum] → AMP [endoplasmic_reticulum] + Diphosphate [endoplasmic_reticulum] + Tetracosa-6,9,12,15,18-All-Cis-Pentaenoyl Coenzyme A [endoplasmic_reticulum]
   Genes: Acsl6

2607. Activation of Succinate
   ATP + CoA + 0.912804 prot_standard + Succinate → AMP + Diphosphate + Succinyl Coenzyme A  (cytoplasm)

2608. Hydrolysis of Fatty Acyl Coenzyme A (14:1)
   H2O + 0.933969 prot_A0A1Y7VMZ4 + Tetradecenoyl Coenzyme A (N-C14:1) → CoA + H+ + 9E-Tetradecenoic Acid (N-C14:1)  (cytoplasm)
   Genes: Acot3

2609. Palmitoyl-CoA hydrolase Fatty acid elongation in mitochondria EC:3.1.2.22 EC:3.1.2.2
   Arachidonate [peroxisome] + CoA [peroxisome] + H+ [peroxisome] + 179.889 prot_G8DXH6 [cytoplasm] → Arachidonoyl Coenzyme A [peroxisome] + H2O [peroxisome]
   Genes: Acot7

2610. Palmitoyl-CoA hydrolase Fatty acid elongation in mitochondria EC:3.1.2.22 EC:3.1.2.2
   Arachidonate [peroxisome] + CoA [peroxisome] + H+ [peroxisome] + 0.154952 prot_Q6P2K2 [cytoplasm] → Arachidonoyl Coenzyme A [peroxisome] + H2O [peroxisome]
   Genes: Acot2

2611. Palmitoyl-CoA hydrolase Fatty acid elongation in mitochondria EC:3.1.2.22 EC:3.1.2.2
   Arachidonate [peroxisome] + CoA [peroxisome] + H+ [peroxisome] + 0.477411 prot_B1B0P8 [cytoplasm] → Arachidonoyl Coenzyme A [peroxisome] + H2O [peroxisome]
   Genes: Ppt1

2612. Palmitoyl-CoA hydrolase Fatty acid elongation in mitochondria EC:3.1.2.22 EC:3.1.2.2
   Arachidonate [peroxisome] + CoA [peroxisome] + H+ [peroxisome] + 3.55138 prot_A0A1Y7VK62 [cytoplasm] → Arachidonoyl Coenzyme A [peroxisome] + H2O [peroxisome]
   Genes: Acot4

2613. Palmitoyl-CoA hydrolase Fatty acid elongation in mitochondria EC:3.1.2.22 EC:3.1.2.2
   Arachidonate [peroxisome] + CoA [peroxisome] + H+ [peroxisome] + 0.374298 prot_A0A1Y7VMZ4 [cytoplasm] → Arachidonoyl Coenzyme A [peroxisome] + H2O [peroxisome]
   Genes: Acot3

2614. Palmitoyl-CoA hydrolase Fatty acid elongation in mitochondria EC:3.1.2.22 EC:3.1.2.2
   Arachidonate [peroxisome] + CoA [peroxisome] + H+ [peroxisome] + 0.213643 prot_G5E8W7 [cytoplasm] → Arachidonoyl Coenzyme A [peroxisome] + H2O [peroxisome]
   Genes: Ppt2

2615. Palmitate:CoA ligase (AMP-forming) Fatty acid metabolism EC:6.2.1.3
   ATP [endoplasmic_reticulum] + CoA [endoplasmic_reticulum] + Hexadecanoate (N-C16:0) [endoplasmic_reticulum] + 1.50764 prot_Q9QUJ7 [cytoplasm] → AMP [endoplasmic_reticulum] + Palmitoyl Coenzyme A (N-C16:0 Coenzyme A) [endoplasmic_reticulum] + Diphosphate [endoplasmic_reticulum]
   Genes: Acsl4

2616. Palmitoyl-CoA:L-carnitine O-palmitoyltransferase Fatty acid metabolism EC:2.3.1.21
   L-Carnitine [endoplasmic_reticulum] + Palmitoyl Coenzyme A (N-C16:0 Coenzyme A) [endoplasmic_reticulum] + 0.0132414 prot_A2A8E7 [cytoplasm] + 0.0469575 prot_A8ASF5 [cytoplasm] → CoA [endoplasmic_reticulum] + L-Palmitoylcarnitine [endoplasmic_reticulum]
   Genes: Cpt1a and Cpt2

2617. Palmitoyl-CoA:L-carnitine O-palmitoyltransferase Fatty acid metabolism EC:2.3.1.21 (reversible)
   CoA [endoplasmic_reticulum] + L-Palmitoylcarnitine [endoplasmic_reticulum] + 0.0132414 prot_A2A8E7 [cytoplasm] + 0.0469575 prot_A8ASF5 [cytoplasm] → L-Carnitine [endoplasmic_reticulum] + Palmitoyl Coenzyme A (N-C16:0 Coenzyme A) [endoplasmic_reticulum]
   Genes: Cpt1a and Cpt2

2618. Carnitine O-acetyltransferase, endolasmic reticulum, EC 2.3.1.7
   Acetyl Coenzyme A [endoplasmic_reticulum] + L-Carnitine [endoplasmic_reticulum] + 0.195369 prot_H7BX88 [cytoplasm] → O-Acetylcarnitine [endoplasmic_reticulum] + CoA [endoplasmic_reticulum]
   Genes: Crat

2619. Carnitine O-acetyltransferase, endolasmic reticulum (reversible), EC 2.3.1.7
   O-Acetylcarnitine [endoplasmic_reticulum] + CoA [endoplasmic_reticulum] + 0.195369 prot_H7BX88 [cytoplasm] → Acetyl Coenzyme A [endoplasmic_reticulum] + L-Carnitine [endoplasmic_reticulum]
   Genes: Crat

2620. Palmitoyl-CoA:L-carnitine O-palmitoyltransferase Fatty acid metabolism EC:2.3.1.21
   L-Carnitine [endoplasmic_reticulum] + Linoleic Coenzyme A [endoplasmic_reticulum] + 0.0132414 prot_A2A8E7 [cytoplasm] + 0.0469575 prot_A8ASF5 [cytoplasm] → CoA [endoplasmic_reticulum] + Linoleyl Carnitine [endoplasmic_reticulum]
   Genes: Cpt1a and Cpt2

2621. Palmitoyl-CoA:L-carnitine O-palmitoyltransferase Fatty acid metabolism EC:2.3.1.21
   Arachidonoyl Coenzyme A [endoplasmic_reticulum] + L-Carnitine [endoplasmic_reticulum] + 0.0132414 prot_A2A8E7 [cytoplasm] + 0.0469575 prot_A8ASF5 [cytoplasm] → C20:4 Carnitine [endoplasmic_reticulum] + CoA [endoplasmic_reticulum]
   Genes: Cpt1a and Cpt2

2622. Palmitoyl-CoA:L-carnitine O-palmitoyltransferase Fatty acid metabolism EC:2.3.1.21 (reversible)
   C20:4 Carnitine [endoplasmic_reticulum] + CoA [endoplasmic_reticulum] + 0.0132414 prot_A2A8E7 [cytoplasm] + 0.0469575 prot_A8ASF5 [cytoplasm] → Arachidonoyl Coenzyme A [endoplasmic_reticulum] + L-Carnitine [endoplasmic_reticulum]
   Genes: Cpt1a and Cpt2

2623. Palmitoyl-CoA:L-carnitine O-palmitoyltransferase Fatty acid metabolism EC:2.3.1.21
   L-Carnitine [endoplasmic_reticulum] + Palmitoleyl Coenzyme A [endoplasmic_reticulum] + 0.0132414 prot_A2A8E7 [cytoplasm] + 0.0469575 prot_A8ASF5 [cytoplasm] → CoA [endoplasmic_reticulum] + Palmitoleoyl-Carnitine [endoplasmic_reticulum]
   Genes: Cpt1a and Cpt2

2624. Palmitate:CoA ligase (AMP-forming) Fatty acid metabolism EC:6.2.1.3
   ATP [endoplasmic_reticulum] + CoA [endoplasmic_reticulum] + Hexadecanoate (N-C16:0) [endoplasmic_reticulum] + 14.3669 prot_D3Z4I4 [cytoplasm] → AMP [endoplasmic_reticulum] + Palmitoyl Coenzyme A (N-C16:0 Coenzyme A) [endoplasmic_reticulum] + Diphosphate [endoplasmic_reticulum]
   Genes: Acsl3

2625. Palmitate:CoA ligase (AMP-forming) Fatty acid metabolism EC:6.2.1.3
   ATP [endoplasmic_reticulum] + CoA [endoplasmic_reticulum] + Hexadecanoate (N-C16:0) [endoplasmic_reticulum] + 12.4655 prot_Q2XU92 [cytoplasm] → AMP [endoplasmic_reticulum] + Palmitoyl Coenzyme A (N-C16:0 Coenzyme A) [endoplasmic_reticulum] + Diphosphate [endoplasmic_reticulum]
   Genes: Acsbg2

2626. Palmitate:CoA ligase (AMP-forming) Fatty acid metabolism EC:6.2.1.3
   ATP [endoplasmic_reticulum] + CoA [endoplasmic_reticulum] + Hexadecanoate (N-C16:0) [endoplasmic_reticulum] + 5.5421 prot_O35488 [cytoplasm] → AMP [endoplasmic_reticulum] + Palmitoyl Coenzyme A (N-C16:0 Coenzyme A) [endoplasmic_reticulum] + Diphosphate [endoplasmic_reticulum]
   Genes: Slc27a2

2627. Palmitate:CoA ligase (AMP-forming) Fatty acid metabolism EC:6.2.1.3
   ATP [endoplasmic_reticulum] + CoA [endoplasmic_reticulum] + Hexadecanoate (N-C16:0) [endoplasmic_reticulum] + 0.00151309 prot_A0A1B0GRS8 [cytoplasm] → AMP [endoplasmic_reticulum] + Palmitoyl Coenzyme A (N-C16:0 Coenzyme A) [endoplasmic_reticulum] + Diphosphate [endoplasmic_reticulum]
   Genes: Acsl1

2628. Palmitate:CoA ligase (AMP-forming) Fatty acid metabolism EC:6.2.1.3
   ATP [endoplasmic_reticulum] + CoA [endoplasmic_reticulum] + Hexadecanoate (N-C16:0) [endoplasmic_reticulum] + 9.34967 prot_B1ARG5 [cytoplasm] → AMP [endoplasmic_reticulum] + Palmitoyl Coenzyme A (N-C16:0 Coenzyme A) [endoplasmic_reticulum] + Diphosphate [endoplasmic_reticulum]
   Genes: Acsl6

2629. Palmitate:CoA ligase (AMP-forming) Fatty acid metabolism EC:6.2.1.3
   ATP [endoplasmic_reticulum] + CoA [endoplasmic_reticulum] + Hexadecanoate (N-C16:0) [endoplasmic_reticulum] + 2457.99 prot_A0A286YCF3 [cytoplasm] → AMP [endoplasmic_reticulum] + Palmitoyl Coenzyme A (N-C16:0 Coenzyme A) [endoplasmic_reticulum] + Diphosphate [endoplasmic_reticulum]
   Genes: Acsl5

2630. Palmitoyl Coenzyme A:L-Carnitine O-Palmitoyltransferase
   Malonyl-Carnitin [peroxisome] + CoA [peroxisome] + 0.0132414 prot_A2A8E7 [cytoplasm] + 0.0469575 prot_A8ASF5 [cytoplasm] → L-Carnitine [peroxisome] + H+ [peroxisome] + Malonyl Coenzyme A [peroxisome]
   Genes: Cpt1a and Cpt2

2631. Malonyl-CoA Decarboxylase peroxisomal, EC 4.1.1.9
   H+ [peroxisome] + Malonyl Coenzyme A [peroxisome] + 0.22734 prot_Q9QXE6 [cytoplasm] → Acetyl Coenzyme A [peroxisome] + CO2 [peroxisome]
   Genes: Mlycd

2632. (S)-3-Hydroxyhexadecanoyl Coenzyme A:NAD+ Oxidoreductase
   3S-Hydroxyhexadecanoyl Coenzyme A [mitochondrion] + NAD+ [mitochondrion] + 0.00168931 prot_Q61425 [cytoplasm] + 0.00405221 prot_Q8BMS1 [cytoplasm] + 0.00157104 prot_Q9R0Z4 [cytoplasm] → 3-Oxopalmitoyl Coenzyme A [mitochondrion] + H+ [mitochondrion] + NADH [mitochondrion]
   Genes: Hadha and Ehhadh and Hadh

2633. Acetyl-CoA C-acyltransferase (C16:0), EC 2.3.1.155, 2.3.1.16, 2.3.1.9
   3-Oxopalmitoyl Coenzyme A [mitochondrion] + CoA [mitochondrion] + 0.16432 prot_A0A0G2JER1 [cytoplasm] + 1.53423 prot_Q3UKH3 [cytoplasm] → Acetyl Coenzyme A [mitochondrion] + Myristoyl Coenzyme A [mitochondrion]
   Genes: Acaa2 and Hadhb

2634. Acetyl-CoA C-acyltransferase (C16:0), EC 2.3.1.155, 2.3.1.16, 2.3.1.9
   3-Oxopalmitoyl Coenzyme A [mitochondrion] + CoA [mitochondrion] + 0.00138272 prot_A0A0G2JER1 [cytoplasm] + 0.0135787 prot_Q8VCH0 [cytoplasm] → Acetyl Coenzyme A [mitochondrion] + Myristoyl Coenzyme A [mitochondrion]
   Genes: Hadhb and Acaa1b

2635. EC:6.2.1.3
   ATP [endoplasmic_reticulum] + CoA [endoplasmic_reticulum] + Hexadecenoate (N-C16:1) [endoplasmic_reticulum] + 1.50764 prot_Q9QUJ7 [cytoplasm] → AMP [endoplasmic_reticulum] + Trans-Hexadec-2-Enoyl Coenzyme A [endoplasmic_reticulum] + Diphosphate [endoplasmic_reticulum]
   Genes: Acsl4

2636. EC:6.2.1.3
   ATP [endoplasmic_reticulum] + CoA [endoplasmic_reticulum] + Hexadecenoate (N-C16:1) [endoplasmic_reticulum] + 14.3669 prot_D3Z4I4 [cytoplasm] → AMP [endoplasmic_reticulum] + Trans-Hexadec-2-Enoyl Coenzyme A [endoplasmic_reticulum] + Diphosphate [endoplasmic_reticulum]
   Genes: Acsl3

2637. EC:6.2.1.3
   ATP [endoplasmic_reticulum] + CoA [endoplasmic_reticulum] + Hexadecenoate (N-C16:1) [endoplasmic_reticulum] + 8.96209 prot_Q2XU92 [cytoplasm] → AMP [endoplasmic_reticulum] + Trans-Hexadec-2-Enoyl Coenzyme A [endoplasmic_reticulum] + Diphosphate [endoplasmic_reticulum]
   Genes: Acsbg2

2638. EC:6.2.1.3
   ATP [endoplasmic_reticulum] + CoA [endoplasmic_reticulum] + Hexadecenoate (N-C16:1) [endoplasmic_reticulum] + 5.5421 prot_O35488 [cytoplasm] → AMP [endoplasmic_reticulum] + Trans-Hexadec-2-Enoyl Coenzyme A [endoplasmic_reticulum] + Diphosphate [endoplasmic_reticulum]
   Genes: Slc27a2

2639. EC:6.2.1.3
   ATP [endoplasmic_reticulum] + CoA [endoplasmic_reticulum] + Hexadecenoate (N-C16:1) [endoplasmic_reticulum] + 0.00151309 prot_A0A1B0GRS8 [cytoplasm] → AMP [endoplasmic_reticulum] + Trans-Hexadec-2-Enoyl Coenzyme A [endoplasmic_reticulum] + Diphosphate [endoplasmic_reticulum]
   Genes: Acsl1

2640. EC:6.2.1.3
   ATP [endoplasmic_reticulum] + CoA [endoplasmic_reticulum] + Hexadecenoate (N-C16:1) [endoplasmic_reticulum] + 9.34967 prot_B1ARG5 [cytoplasm] → AMP [endoplasmic_reticulum] + Trans-Hexadec-2-Enoyl Coenzyme A [endoplasmic_reticulum] + Diphosphate [endoplasmic_reticulum]
   Genes: Acsl6

2641. EC:6.2.1.3
   ATP [endoplasmic_reticulum] + CoA [endoplasmic_reticulum] + Hexadecenoate (N-C16:1) [endoplasmic_reticulum] + 2457.99 prot_A0A286YCF3 [cytoplasm] → AMP [endoplasmic_reticulum] + Trans-Hexadec-2-Enoyl Coenzyme A [endoplasmic_reticulum] + Diphosphate [endoplasmic_reticulum]
   Genes: Acsl5

2642. EC:6.2.1.3
   ATP [endoplasmic_reticulum] + CoA [endoplasmic_reticulum] + Octadecenoate (N-C18:1) [endoplasmic_reticulum] + 1.50764 prot_Q9QUJ7 [cytoplasm] → AMP [endoplasmic_reticulum] + Octadecenoyl Coenzyme A (N-C18:1 Coenzyme A) [endoplasmic_reticulum] + Diphosphate [endoplasmic_reticulum]
   Genes: Acsl4

2643. EC:6.2.1.3
   ATP [endoplasmic_reticulum] + CoA [endoplasmic_reticulum] + Octadecenoate (N-C18:1) [endoplasmic_reticulum] + 9.26058 prot_D3Z4I4 [cytoplasm] → AMP [endoplasmic_reticulum] + Octadecenoyl Coenzyme A (N-C18:1 Coenzyme A) [endoplasmic_reticulum] + Diphosphate [endoplasmic_reticulum]
   Genes: Acsl3

2644. EC:6.2.1.3
   ATP [endoplasmic_reticulum] + CoA [endoplasmic_reticulum] + Octadecenoate (N-C18:1) [endoplasmic_reticulum] + 8.65656 prot_Q2XU92 [cytoplasm] → AMP [endoplasmic_reticulum] + Octadecenoyl Coenzyme A (N-C18:1 Coenzyme A) [endoplasmic_reticulum] + Diphosphate [endoplasmic_reticulum]
   Genes: Acsbg2

2645. EC:6.2.1.3
   ATP [endoplasmic_reticulum] + CoA [endoplasmic_reticulum] + Octadecenoate (N-C18:1) [endoplasmic_reticulum] + 5.5421 prot_O35488 [cytoplasm] → AMP [endoplasmic_reticulum] + Octadecenoyl Coenzyme A (N-C18:1 Coenzyme A) [endoplasmic_reticulum] + Diphosphate [endoplasmic_reticulum]
   Genes: Slc27a2

2646. EC:6.2.1.3
   ATP [endoplasmic_reticulum] + CoA [endoplasmic_reticulum] + Octadecenoate (N-C18:1) [endoplasmic_reticulum] + 0.00151309 prot_A0A1B0GRS8 [cytoplasm] → AMP [endoplasmic_reticulum] + Octadecenoyl Coenzyme A (N-C18:1 Coenzyme A) [endoplasmic_reticulum] + Diphosphate [endoplasmic_reticulum]
   Genes: Acsl1

2647. EC:6.2.1.3
   ATP [endoplasmic_reticulum] + CoA [endoplasmic_reticulum] + Octadecenoate (N-C18:1) [endoplasmic_reticulum] + 9.34967 prot_B1ARG5 [cytoplasm] → AMP [endoplasmic_reticulum] + Octadecenoyl Coenzyme A (N-C18:1 Coenzyme A) [endoplasmic_reticulum] + Diphosphate [endoplasmic_reticulum]
   Genes: Acsl6

2648. EC:6.2.1.3
   ATP [endoplasmic_reticulum] + CoA [endoplasmic_reticulum] + Octadecenoate (N-C18:1) [endoplasmic_reticulum] + 1787.63 prot_A0A286YCF3 [cytoplasm] → AMP [endoplasmic_reticulum] + Octadecenoyl Coenzyme A (N-C18:1 Coenzyme A) [endoplasmic_reticulum] + Diphosphate [endoplasmic_reticulum]
   Genes: Acsl5

2649. EC:6.2.1.3
   ATP [endoplasmic_reticulum] + CoA [endoplasmic_reticulum] + Linoleate [endoplasmic_reticulum] + 1.50764 prot_Q9QUJ7 [cytoplasm] → AMP [endoplasmic_reticulum] + Linoleic Coenzyme A [endoplasmic_reticulum] + Diphosphate [endoplasmic_reticulum]
   Genes: Acsl4

2650. EC:6.2.1.3
   ATP [endoplasmic_reticulum] + CoA [endoplasmic_reticulum] + Linoleate [endoplasmic_reticulum] + 4.59794 prot_D3Z4I4 [cytoplasm] → AMP [endoplasmic_reticulum] + Linoleic Coenzyme A [endoplasmic_reticulum] + Diphosphate [endoplasmic_reticulum]
   Genes: Acsl3

2651. EC:6.2.1.3
   ATP [endoplasmic_reticulum] + CoA [endoplasmic_reticulum] + Linoleate [endoplasmic_reticulum] + 9.62297 prot_Q2XU92 [cytoplasm] → AMP [endoplasmic_reticulum] + Linoleic Coenzyme A [endoplasmic_reticulum] + Diphosphate [endoplasmic_reticulum]
   Genes: Acsbg2

2652. EC:6.2.1.3
   ATP [endoplasmic_reticulum] + CoA [endoplasmic_reticulum] + Linoleate [endoplasmic_reticulum] + 3.80287 prot_O35488 [cytoplasm] → AMP [endoplasmic_reticulum] + Linoleic Coenzyme A [endoplasmic_reticulum] + Diphosphate [endoplasmic_reticulum]
   Genes: Slc27a2

2653. EC:6.2.1.3
   ATP [endoplasmic_reticulum] + CoA [endoplasmic_reticulum] + Linoleate [endoplasmic_reticulum] + 0.00151309 prot_A0A1B0GRS8 [cytoplasm] → AMP [endoplasmic_reticulum] + Linoleic Coenzyme A [endoplasmic_reticulum] + Diphosphate [endoplasmic_reticulum]
   Genes: Acsl1

2654. EC:6.2.1.3
   ATP [endoplasmic_reticulum] + CoA [endoplasmic_reticulum] + Linoleate [endoplasmic_reticulum] + 2.32797 prot_B1ARG5 [cytoplasm] → AMP [endoplasmic_reticulum] + Linoleic Coenzyme A [endoplasmic_reticulum] + Diphosphate [endoplasmic_reticulum]
   Genes: Acsl6

2655. EC:6.2.1.3
   ATP [endoplasmic_reticulum] + CoA [endoplasmic_reticulum] + Linoleate [endoplasmic_reticulum] + 1404.56 prot_A0A286YCF3 [cytoplasm] → AMP [endoplasmic_reticulum] + Linoleic Coenzyme A [endoplasmic_reticulum] + Diphosphate [endoplasmic_reticulum]
   Genes: Acsl5

2656. EC:6.2.1.3
   ATP [endoplasmic_reticulum] + CoA [endoplasmic_reticulum] + Alpha-Linolenate [endoplasmic_reticulum] + 1.50764 prot_Q9QUJ7 [cytoplasm] → AMP [endoplasmic_reticulum] + Gamma-Linolenoyl Coenzyme A [endoplasmic_reticulum] + Diphosphate [endoplasmic_reticulum]
   Genes: Acsl4

2657. EC:6.2.1.3
   ATP [endoplasmic_reticulum] + CoA [endoplasmic_reticulum] + Alpha-Linolenate [endoplasmic_reticulum] + 3.5838 prot_D3Z4I4 [cytoplasm] → AMP [endoplasmic_reticulum] + Gamma-Linolenoyl Coenzyme A [endoplasmic_reticulum] + Diphosphate [endoplasmic_reticulum]
   Genes: Acsl3

2658. EC:6.2.1.3
   ATP [endoplasmic_reticulum] + CoA [endoplasmic_reticulum] + Alpha-Linolenate [endoplasmic_reticulum] + 8.77243 prot_Q2XU92 [cytoplasm] → AMP [endoplasmic_reticulum] + Gamma-Linolenoyl Coenzyme A [endoplasmic_reticulum] + Diphosphate [endoplasmic_reticulum]
   Genes: Acsbg2

2659. EC:6.2.1.3
   ATP [endoplasmic_reticulum] + CoA [endoplasmic_reticulum] + Alpha-Linolenate [endoplasmic_reticulum] + 2.96676 prot_O35488 [cytoplasm] → AMP [endoplasmic_reticulum] + Gamma-Linolenoyl Coenzyme A [endoplasmic_reticulum] + Diphosphate [endoplasmic_reticulum]
   Genes: Slc27a2

2660. EC:6.2.1.3
   ATP [endoplasmic_reticulum] + CoA [endoplasmic_reticulum] + Alpha-Linolenate [endoplasmic_reticulum] + 0.00151309 prot_A0A1B0GRS8 [cytoplasm] → AMP [endoplasmic_reticulum] + Gamma-Linolenoyl Coenzyme A [endoplasmic_reticulum] + Diphosphate [endoplasmic_reticulum]
   Genes: Acsl1

2661. EC:6.2.1.3
   ATP [endoplasmic_reticulum] + CoA [endoplasmic_reticulum] + Alpha-Linolenate [endoplasmic_reticulum] + 1.93183 prot_B1ARG5 [cytoplasm] → AMP [endoplasmic_reticulum] + Gamma-Linolenoyl Coenzyme A [endoplasmic_reticulum] + Diphosphate [endoplasmic_reticulum]
   Genes: Acsl6

2662. EC:6.2.1.3
   ATP [endoplasmic_reticulum] + CoA [endoplasmic_reticulum] + Alpha-Linolenate [endoplasmic_reticulum] + 1310.93 prot_A0A286YCF3 [cytoplasm] → AMP [endoplasmic_reticulum] + Gamma-Linolenoyl Coenzyme A [endoplasmic_reticulum] + Diphosphate [endoplasmic_reticulum]
   Genes: Acsl5

2663. EC:6.2.1.3
   ATP [endoplasmic_reticulum] + CoA [endoplasmic_reticulum] + Gamma-Linolenate [endoplasmic_reticulum] + 1.50764 prot_Q9QUJ7 [cytoplasm] → AMP [endoplasmic_reticulum] + Gamma-Linolenoyl Coenzyme A [endoplasmic_reticulum] + Diphosphate [endoplasmic_reticulum]
   Genes: Acsl4

2664. EC:6.2.1.3
   ATP [endoplasmic_reticulum] + CoA [endoplasmic_reticulum] + Gamma-Linolenate [endoplasmic_reticulum] + 2.74106 prot_D3Z4I4 [cytoplasm] → AMP [endoplasmic_reticulum] + Gamma-Linolenoyl Coenzyme A [endoplasmic_reticulum] + Diphosphate [endoplasmic_reticulum]
   Genes: Acsl3

2665. EC:6.2.1.3
   ATP [endoplasmic_reticulum] + CoA [endoplasmic_reticulum] + Gamma-Linolenate [endoplasmic_reticulum] + 7.15792 prot_Q2XU92 [cytoplasm] → AMP [endoplasmic_reticulum] + Gamma-Linolenoyl Coenzyme A [endoplasmic_reticulum] + Diphosphate [endoplasmic_reticulum]
   Genes: Acsbg2

2666. EC:6.2.1.3
   ATP [endoplasmic_reticulum] + CoA [endoplasmic_reticulum] + Gamma-Linolenate [endoplasmic_reticulum] + 2.38799 prot_O35488 [cytoplasm] → AMP [endoplasmic_reticulum] + Gamma-Linolenoyl Coenzyme A [endoplasmic_reticulum] + Diphosphate [endoplasmic_reticulum]
   Genes: Slc27a2

2667. EC:6.2.1.3
   ATP [endoplasmic_reticulum] + CoA [endoplasmic_reticulum] + Gamma-Linolenate [endoplasmic_reticulum] + 0.00151309 prot_A0A1B0GRS8 [cytoplasm] → AMP [endoplasmic_reticulum] + Gamma-Linolenoyl Coenzyme A [endoplasmic_reticulum] + Diphosphate [endoplasmic_reticulum]
   Genes: Acsl1

2668. EC:6.2.1.3
   ATP [endoplasmic_reticulum] + CoA [endoplasmic_reticulum] + Gamma-Linolenate [endoplasmic_reticulum] + 1.71075 prot_B1ARG5 [cytoplasm] → AMP [endoplasmic_reticulum] + Gamma-Linolenoyl Coenzyme A [endoplasmic_reticulum] + Diphosphate [endoplasmic_reticulum]
   Genes: Acsl6

2669. EC:6.2.1.3
   ATP [endoplasmic_reticulum] + CoA [endoplasmic_reticulum] + Gamma-Linolenate [endoplasmic_reticulum] + 1228.99 prot_A0A286YCF3 [cytoplasm] → AMP [endoplasmic_reticulum] + Gamma-Linolenoyl Coenzyme A [endoplasmic_reticulum] + Diphosphate [endoplasmic_reticulum]
   Genes: Acsl5

2670. EC:6.2.1.3, EC 6.2.1.15
   Arachidonate [endoplasmic_reticulum] + ATP [endoplasmic_reticulum] + CoA [endoplasmic_reticulum] + 1.03026 prot_Q9QUJ7 [cytoplasm] → AMP [endoplasmic_reticulum] + Arachidonoyl Coenzyme A [endoplasmic_reticulum] + Diphosphate [endoplasmic_reticulum]
   Genes: Acsl4

2671. EC:6.2.1.3, EC 6.2.1.15
   Arachidonate [endoplasmic_reticulum] + ATP [endoplasmic_reticulum] + CoA [endoplasmic_reticulum] + 2.11572 prot_D3Z4I4 [cytoplasm] → AMP [endoplasmic_reticulum] + Arachidonoyl Coenzyme A [endoplasmic_reticulum] + Diphosphate [endoplasmic_reticulum]
   Genes: Acsl3

2672. EC:6.2.1.3, EC 6.2.1.15
   Arachidonate [endoplasmic_reticulum] + ATP [endoplasmic_reticulum] + CoA [endoplasmic_reticulum] + 6.28265 prot_Q2XU92 [cytoplasm] → AMP [endoplasmic_reticulum] + Arachidonoyl Coenzyme A [endoplasmic_reticulum] + Diphosphate [endoplasmic_reticulum]
   Genes: Acsbg2

2673. EC:6.2.1.3, EC 6.2.1.15
   Arachidonate [endoplasmic_reticulum] + ATP [endoplasmic_reticulum] + CoA [endoplasmic_reticulum] + 1.50721 prot_O35488 [cytoplasm] → AMP [endoplasmic_reticulum] + Arachidonoyl Coenzyme A [endoplasmic_reticulum] + Diphosphate [endoplasmic_reticulum]
   Genes: Slc27a2

Subsystem: Fatty acid oxidation